ecoli_k12 (kshitijtandon/fisabio-gapseq-workshop): L-threonine degradation II
Organism: an organism or community that the file does not name
3 reactions and 2 genes.

1. Acetyl-CoA:glycine C-acetyltransferase, EC 2.3.1.29
   Acetyl-CoA + Glycine ⇌ CoA + 2-Amino-acetoacetate  (cytosol)
   Genes: NP_418074.1

2. Acetyl-CoA:glycine C-acetyltransferase, EC 2.3.1.29
   Acetyl-CoA + Glycine ⇌ CoA + L-2-Amino-acetoacetate  (cytosol)
   Genes: NP_418074.1

3. L-Threonine:NAD+ oxidoreductase, EC 1.1.1.103
   NAD + L-Threonine → H+ + NADH + L-2-Amino-acetoacetate  (cytosol)
   Genes: NP_418073.1